EMBL GEMs Bacteroides ovatus ATCC 8483: Arginine and proline metabolism
Organism: Bacteroides ovatus ATCC 8483
21 reactions and 15 genes.
The model file names no subsystems; reactions are grouped by the subsystem or pathway that their identifiers have in BiGG, VMH, KEGG or MetaCyc, so a group may be only a fragment of its pathway.

- N2-Acetyl-L-ornithine + H2O → Acetate + Ornithine in the cytosol. Acetylornithine deacetylase (EC 3.5.1.16), encoded by Bovatus_RS17860.
- Carbamoyl phosphate + Ornithine ⇌ L-Citrulline + H+ + Phosphate in the cytosol. Ornithine carbamoyltransferase (EC 2.1.3.3), encoded by Bovatus_RS18650.
- L-Aspartate + ATP + L-Citrulline → AMP + N(omega)-(L-Arginino)succinate + H+ + Diphosphate in the cytosol. Argininosuccinate synthase (EC 6.3.4.5), encoded by Bovatus_RS18915.
- N(omega)-(L-Arginino)succinate ⇌ L-Arginine + Fumarate in the cytosol. Argininosuccinate lyase (EC 4.3.2.1), encoded by argH.
- L-Arginine + H+ → Agmatine + CO2 in the cytosol. Arginine decarboxylase (EC 4.1.1.19), encoded by speA.
- 2-Oxoglutarate + Ornithine → L-Glutamate + L-Glutamate 5-semialdehyde in the cytosol. Ornithine transaminase (EC 2.6.1.13), encoded by Bovatus_RS18905.
- L-Glutamate 5-semialdehyde → 1-Pyrroline-5-carboxylate + H+ + H2O in the cytosol. L-glutamate 5-semialdehyde dehydratase (spontaneous), spontaneous (no gene).
- 1-Pyrroline-5-carboxylate + 2 H+ + NADPH → NADP+ + L-Proline in the cytosol. Pyrroline-5-carboxylate reductase (EC 1.5.1.2), encoded by proC or proC.
- 1-Pyrroline-5-carboxylate + 2 H+ + NADH → NAD+ + L-Proline in the cytosol. Pyrroline-5-carboxylate reductase(nadh) (EC 1.5.99.8), encoded by proC.
- Acetyl-CoA + L-Glutamate → N-Acetyl-L-glutamate + CoA + H+ in the cytosol. N-acetylglutamate synthase (EC 2.3.1.1), no gene assigned.
- N-Acetyl-L-glutamate + ATP → N-Acetyl-L-glutamyl 5-phosphate + ADP in the cytosol. Acetylglutamate kinase (EC 2.7.2.8), encoded by argB.
- N-Acetyl-L-glutamate 5-semialdehyde + NADP+ + Phosphate ⇌ N-Acetyl-L-glutamyl 5-phosphate + H+ + NADPH in the cytosol. N-acetyl-g-glutamyl-phosphate reductase (EC 1.2.1.38), encoded by argC.
- N2-Acetyl-L-ornithine + 2-Oxoglutarate ⇌ N-Acetyl-L-glutamate 5-semialdehyde + L-Glutamate in the cytosol. Acetylornithine transaminase (EC 2.6.1.11), encoded by Bovatus_RS18905.
- N-Acetyl-L-glutamate 5-semialdehyde + H2O → Acetate + L-Glutamate 5-semialdehyde in the cytosol. N-acetylornithine deacetylase, encoded by Bovatus_RS17860.
- ATP + L-Glutamate → ADP + L-Glutamate 5-phosphate in the cytosol. Glutamate 5-kinase (EC 2.7.2.11), encoded by proB.
- L-Glutamate 5-phosphate + H+ + NADPH → L-Glutamate 5-semialdehyde + NADP+ + Phosphate in the cytosol. Glutamate-5-semialdehyde dehydrogenase (EC 1.2.1.41), encoded by Bovatus_RS18655.
- L-Glutamate 5-phosphate + H+ + NADH → L-Glutamate 5-semialdehyde + NAD+ + Phosphate in the cytosol. Glutamate 5 semialdehyde dehydrogenase (EC 1.2.1.41), encoded by Bovatus_RS18655.
- H2O + L-Prolinylglycine → Glycine + L-Proline in the cytosol. Aminopeptidase (pro-gly), encoded by Bovatus_RS08275 or Bovatus_RS21025.
- L-Arginine + H+ → Agmatine + CO2 in the periplasm. Arginine decarboxylase (EC 4.1.1.19), encoded by speA.
- 2 ATP + L-Glutamine + H2O + Bicarbonate → 2 ADP + Carbamoyl phosphate + L-Glutamate + 2 H+ + Phosphate in the cytosol. Carbamoyl-phosphate synthase (glutamine-hydrolysing) (EC 6.3.5.5), encoded by carB or (carB and carA).
- H2O + NADP+ + Succinic semialdehyde → 2 H+ + NADPH + Succinate in the cytosol. Succinate-semialdehyde dehydrogenase (NADP) (EC 1.2.1.79), no gene assigned.

Genes: argB, Bovatus_RS17860, Bovatus_RS18905, argC, Bovatus_RS08275, Bovatus_RS21025, speA, argH, Bovatus_RS18915, carB, carA, Bovatus_RS18655, proB, Bovatus_RS18650, proC